# Mycolic acid biosynthesis - Enterobacter sp. SES19
KEGG pathway ente00074
Organism: Enterobacter sp. SES19 (Prokaryotes > Bacteria > Enterobacteria > Enterobacter)
The steps and any description are KEGG's general ones. This genome's genes are matched to them by orthology.
Only part of this genome's gene assignments is listed here.
Class: Metabolism > Lipid metabolism

[Reactions]
* Malonyl-CoA + Acyl-carrier protein => Malonyl-[acyl-carrier protein]. Malonyl-CoA + Acyl-carrier protein <=> CoA + Malonyl-[acyl-carrier protein] (R01626, EC 2.3.1.39). Catalysed by [acyl-carrier-protein] S-malonyltransferase: fabD (GXP72_08720).
